# Cardiolipin Biosynthesis CL(14:1(11Z)/16:1(11Z)/14:1(11Z)/16:1(11Z)) (SMP0009201, PW010059)

Organism: Saccharomyces cerevisiae
Category: Metabolic

## Summary
The biosynthesis of cardiolipin (CL) begins in the endoplasmic reticulum. Glycerone phosphate interacts with an NADPH resulting in the release of NADP and glycerol 3-phosphate. Glycerol 3-phosphate reacts with glycerol-3-phosphate O-acyltransferase resulting in the release of 1-acyl-sn-glycerol 3-phosphate (lysophosphatidic acid or LysoPA). The resulting compound reacts with an acyl-CoA via lysophosphatidate acyltransferase, resulting in the release of a phosphatidic acid (PA or 1,2-diacyl-sn-glycerol 3-phosphate). Phosphatidic acid is transported to the mitochondrial outer membrane. Once in, it gets transported into the mitochondrial inner membrane. The phosphatidic acid reacts with cytidine triphosphate through a phosphatidate cytidyltransferase resulting in the release of a CDP-diacylglycerol (CDP-DG). The resulting compound reacts with a glycerol 3-phosphate through a CDP-diacylglycerol-glycerol-3-phosphate 3-phosphatidyltransferase resulting in the release of cytidine monophosphate and phosphatidylglycerophosphate (PGP). PGP reacts with phosphatidylglycerophosphatase GEP4 resulting in the release of phosphatidylglycerol (PG). PG reacts with a CDP-DG through a cardiolipin synthase resulting in the release of CL and cytidine monophosphate. Cardiolipin remodelling begins with the removal of an acyl chain to form 1-monolysocardiolipin (1-MLCL) via the lipase Cld1p. This is followed by the enzyme Taz1p transferring an acyl chain from a phospholipid (e.g. phosphatidylcholine) to reform cardiolipin.

## Reactions and transport
1. Hydrogen Ion + Glycerone phosphate + NADPH => NADP + Glycerol 3-phosphate
2. (2E)-Hexadecenoyl-CoA + Glycerol 3-phosphate => Coenzyme A + 1-palmitoylglycerol 3-phosphate; catalysed by Glycerol-3-phosphate O-acyltransferase (GPT2, SCT1)
3. Palmityl-CoA + 1-palmitoylglycerol 3-phosphate => Coenzyme A + PA(14:1(11Z)/16:1(11Z)); catalysed by oleoyl-CoA: lysophosphatidate acyltransferase (LOA1, ALE1, TGL4, SLC1, TGL5)
4. Transport: PA(14:1(11Z)/16:1(11Z)) [Endoplasmic Reticulum] => PA(14:1(11Z)/16:1(11Z)) [Mitochondrial Outer Membrane]; transporter: ERMES COMPLEX (MMM1, MDM12, MDM10, MDM34)
5. Transport: PA(14:1(11Z)/16:1(11Z)) [Mitochondrial Outer Membrane] => PA(14:1(11Z)/16:1(11Z)) [Inner Membrane]; transporter: Ups1/Mdm35p heterodimer (UPS1, MDM35)
6. Cytidine triphosphate + Hydrogen Ion + PA(14:1(11Z)/16:1(11Z)) => CDP-DG(14:1(11Z)/16:1(11Z)) + Pyrophosphate; catalysed by Phosphatidate cytidylyltransferase (CDS1, TAM41); EC 2.7.7.41
7. CDP-DG(14:1(11Z)/16:1(11Z)) + Glycerol 3-phosphate => Cytidine monophosphate + Hydrogen Ion + PGP(14:1(11Z)/16:1(11Z)); catalysed by CDP-diacylglycerol--glycerol-3-phosphate 3-phosphatidyltransferase (PGS1); EC 2.7.8.5
8. Water + PGP(14:1(11Z)/16:1(11Z)) => PG(14:1(11Z)/16:1(11Z)) + Phosphate; catalysed by Phosphatidylglycerophosphatase GEP4, mitochondrial (GEP4); EC 3.1.3.27
9. PG(14:1(11Z)/16:1(11Z)) + CDP-DG(14:1(11Z)/16:1(11Z)) => Cytidine monophosphate + Hydrogen Ion + CL(14:1(11Z)/16:1(11Z)/14:1(11Z)/16:1(11Z)); catalysed by Cardiolipin synthase (CMP-forming) (CRD1); EC 2.7.8.41
10. CL(14:1(11Z)/16:1(11Z)/14:1(11Z)/16:1(11Z)) => CL(14:1(11Z)/16:1(11Z)/14:1(11Z)/16:1(11Z)) (the change is not specified)
11. CL(14:1(11Z)/16:1(11Z)/14:1(11Z)/16:1(11Z)) => 1-MLCL(0:0/16:0/16:0/16:0); catalysed by lipase Cldp1 (CENPK1137D_3078)
12. 1-MLCL(0:0/16:0/16:0/16:0) => 2-MLCL(16:0/16:0/16:0/0:0)
13. 2-MLCL(16:0/16:0/16:0/0:0) => 2-MLCL(16:0/16:0/16:0/0:0) (the change is not specified)
14. 2-MLCL(16:0/16:0/16:0/0:0) => CL(14:1(11Z)/16:1(11Z)/14:1(11Z)/16:1(11Z)); catalysed by transacylase Taz1p (CENPK1137D_1833)

## Proteins
Glycerol-3-phosphate O-acyltransferase 2 (GPT2, P36148); Glycerol-3-phosphate O-acyltransferase 1 (SCT1, P32784); acyl-CoA:lyso-phospholipid acyltransferase (ALE1, Q08548); Probable 1-acyl-sn-glycerol-3-phosphate acyltransferase (SLC1, P33333); Lipase 4 (TGL4, P36165); Lysophosphatidic acid:oleoyl-CoA acyltransferase 1 (LOA1, Q06508); Lipase 5 (TGL5, Q12043); CDP-diacylglycerol--glycerol-3-phosphate 3-phosphatidyltransferase (PGS1, P25578); Phosphatidate cytidylyltransferase, mitochondrial (TAM41, P53230); Phosphatidylglycerophosphatase GEP4, mitochondrial (GEP4, P38812); Protein UPS1, mitochondrial (UPS1, Q05776); Mitochondrial distribution and morphology protein 34 (MDM34, P53083); Phosphatidate cytidylyltransferase (CDS1, P38221); Mitochondrial distribution and morphology protein 35 (MDM35, O60200); Maintenance of mitochondrial morphology protein 1 (MMM1, P41800); Mitochondrial distribution and morphology protein 10 (MDM10, P18409); Mitochondrial distribution and morphology protein 12 (MDM12, Q92328); Cardiolipin synthase (CMP-forming) (CRD1, Q07560); lipase Cldp1 (CENPK1137D_3078, N1P9W4); transacylase Taz1p (CENPK1137D_1833, N1NWI7)

## Metabolites
(2E)-Hexadecenoyl-CoA; 1-MLCL(0:0/16:0/16:0/16:0); 1-palmitoylglycerol 3-phosphate; 2-MLCL(16:0/16:0/16:0/0:0); CDP-DG(14:1(11Z)/16:1(11Z)); CL(14:1(11Z)/16:1(11Z)/14:1(11Z)/16:1(11Z)); Coenzyme A; Cytidine monophosphate; Cytidine triphosphate; Glycerol 3-phosphate; Glycerone phosphate; Hydrogen Ion; NADP; NADPH; PA(14:1(11Z)/16:1(11Z)); PG(14:1(11Z)/16:1(11Z)); PGP(14:1(11Z)/16:1(11Z)); Palmityl-CoA; Phosphate; Pyrophosphate; Water